Cardiolipin Biosynthesis CL(20:2(11Z,14Z)/20:2(11Z,14Z)/22:5(4Z,7Z,10Z,13Z,16Z)/20:5(5Z,8Z,11Z,14Z,17Z)) (SMP0246769)

Organism: Homo sapiens
Category: Metabolite Pathway / Metabolic

Summary:
Cardiolipin (CL) is an important component of the inner mitochondrial membrane where it constitutes about 20% of the total lipid composition. It is essential for the optimal function of numerous enzymes that are involved in mitochondrial energy metabolism (Wikipedia). Cardiolipin biosynthesis occurs mainly in the mitochondria, but there also exists an alternative synthesis route for CDP-diacylglycerol that takes place in the endoplasmic reticulum. This second route may supplement this pathway. All membrane-localized enzymes are coloured dark green in the image. First, dihydroxyacetone phosphate (or glycerone phosphate) from glycolysis is used by the cytosolic enzyme glycerol-3-phosphate dehydrogenase [NAD(+)] to synthesize sn-glycerol 3-phosphate. Second, the mitochondrial outer membrane enzyme glycerol-3-phosphate acyltransferase esterifies an acyl-group to the sn-1 position of sn-glycerol 3-phosphate to form 1-acyl-sn-glycerol 3-phosphate (lysophosphatidic acid or LPA). Third, the enzyme 1-acyl-sn-glycerol-3-phosphate acyltransferase converts LPA into phosphatidic acid (PA or 1,2-diacyl-sn-glycerol 3-phosphate) by esterifying an acyl-group to the sn-2 position of the glycerol backbone. PA is then transferred to the inner mitochondrial membrane to continue cardiolipin synthesis. Fourth, magnesium-dependent phosphatidate cytidylyltransferase catalyzes the conversion of PA into CDP-diacylglycerol. Fifth, CDP-diacylglycerol--glycerol-3-phosphate 3-phosphatidyltransferase synthesizes phosphatidylglycerophosphate (PGP). Sixth, phosphatidylglycerophosphatase and protein-tyrosine phosphatase dephosphorylates PGP to form phosphatidylglycerol (PG). Last, cardiolipin synthase catalyzes the synthesis of cardiolipin by transferring a phosphatidyl group from a second CDP-diacylglycerol to PG. It requires a divalent metal cation cofactor.

Reactions among these elements:
1. Dihydroxyacetone phosphate + NADH => Glycerol 3-phosphate + NAD; enzyme: Glycerol-3-phosphate dehydrogenase [NAD(+)], cytoplasmic (GPD1)
2. Eicosadienoyl-CoA + Glycerol 3-phosphate => Coenzyme A + LysoPA(20:2(11Z,14Z)/0:0); enzyme: Glycerol-3-phosphate acyltransferase (GPAM)
3. LysoPA(20:2(11Z,14Z)/0:0) + Eicosadienoyl-CoA => Coenzyme A + PA(20:2(11Z,14Z)/20:2(11Z,14Z)); enzyme: 1-Acyl-sn-glycerol-3-phosphate acyltransferase epsilon

Proteins:
Glycerol-3-phosphate dehydrogenase [NAD(+)], cytoplasmic (GPD1, P21695); 1-Acyl-sn-glycerol-3-phosphate acyltransferase epsilon (AGPAT5, Q9NUQ2); Phosphatidate cytidylyltransferase 2 (CDS2, O95674); CDP-diacylglycerol--glycerol-3-phosphate 3-phosphatidyltransferase, mitochondrial (PGS1, Q32NB8); Phosphatidylglycerophosphatase and protein-tyrosine phosphatase 1 (PTPMT1, Q8WUK0); Cardiolipin synthase (CRLS1, Q9UJA2); Glycerol-3-phosphate acyltransferase

Genes in the diagram:
GPAM

Metabolites:
Coenzyme A; Cytidine monophosphate; Cytidine triphosphate; Dihydroxyacetone phosphate; Eicosadienoyl-CoA; Glycerol 3-phosphate; Hydrogen Ion; LysoPA(20:2(11Z,14Z)/0:0); NAD; NADH; PA(20:2(11Z,14Z)/20:2(11Z,14Z)); PG(16:0/16:0); Phosphate; Pyrophosphate; Water

References:
PMID 16678169, PMID 21173190, PMID 22409430, PMID 16460752, PMID 24549054, PMID 7772607, PMID 14702039, PMID 17974005